Aminoacyl-tRNA biosynthesis in Corynebacterium pseudotuberculosis 267
Subsystem of Path2Models BMID000000142514, a genome-scale metabolic model of Corynebacterium pseudotuberculosis 267. It holds 22 reactions and 25 genes.
The model assigns no subsystems; reactions are grouped by the KEGG pathway of their KEGG reaction, so a group may be only a fragment of its pathway. Arrows are two-way because the pipeline did not curate directions.

1. 10-Formyltetrahydrofolate:L-methionyl-tRNA N-formyltransferase, EC 2.1.2.9
   (6S)-5,6,7,8-tetrahydrofolate + N-formylmethionyl-tRNA(fMet) <-> 10-formyltetrahydrofolate(2-) + Met-tRNA(Met)  (intracellular)
   Genes: Cp267_1170

2. L-Methionine:tRNAMet ligase (AMP-forming), EC 6.1.1.10
   H(+) + diphosphate(3-) + AMP + Met-tRNA(Met) <-> ATP + L-methionine zwitterion + tRNA(Met)  (intracellular)
   Genes: Cp267_0709

3. L-Cysteine:tRNA(Cys) ligase (AMP-forming), EC 6.1.1.16
   H(+) + ATP + L-cysteine zwitterion + tRNA(Cys) <-> diphosphate(3-) + AMP + L-cysteinyl-tRNA(Cys)  (intracellular)
   Genes: Cp267_1828

4. L-glutamate:tRNA(Glu) ligase (AMP-forming), EC 6.1.1.17, 6.1.1.24
   ATP + L-glutamate + tRNA(Glu) <-> diphosphate(3-) + AMP + L-glutamyl-tRNA(Glu)  (intracellular)
   Genes: Cp267_0145 or Cp267_0939

5. Glu-tRNA(Gln):L-glutamine amido-ligase(ADP-forming), EC 6.3.5.7
   H2O + ATP + L-glutamine zwitterion + L-glutamyl-tRNA(Glu) <-> 2 H(+) + ADP + L-glutamate + Gln-tRNA(Gln) + phosphate  (intracellular)
   Genes: Cp267_0906 or Cp267_0907 or Cp267_0916

6. Asp-tRNA(Asn):L-glutamine amido-ligase (ADP-forming), EC 6.3.5.6
   H2O + ATP + L-glutamine zwitterion + L-aspartyl-tRNA(Asn) <-> 2 H(+) + ADP + L-glutamate + Asn-tRNA(Asn) + phosphate  (intracellular)
   Genes: Cp267_0906 or Cp267_0907 or Cp267_0916

7. L-Isoleucine:tRNA(Ile) ligase (AMP-forming), EC 6.1.1.5
   H(+) + diphosphate(3-) + AMP + L-isoleucyl-tRNA(Ile) <-> L-isoleucine zwitterion + ATP + tRNA(Ile)  (intracellular)
   Genes: Cp267_1440

8. L-Histidine:tRNA(His) ligase (AMP-forming), EC 6.1.1.21
   H(+) + diphosphate(3-) + AMP + L-histidyl-tRNA(His) <-> L-histidine zwitterion + ATP + tRNA(His)  (intracellular)
   Genes: Cp267_1215

9. L-Phenylalanine:tRNA(Ala) ligase (AMP-forming), EC 6.1.1.20
   H(+) + diphosphate(3-) + AMP + L-phenylalanyl-tRNA(Phe) <-> ATP + tRNA(Phe) + L-phenylalanine  (intracellular)
   Genes: Cp267_0988 or Cp267_0989

10. L-Arginine:tRNA(Arg) ligase (AMP-forming), EC 6.1.1.19
   2 H(+) + diphosphate(3-) + AMP + Arg-tRNA(Arg) <-> ATP + L-argininium(1+) + tRNA(Arg)  (intracellular)
   Genes: Cp267_0865

11. glycine:tRNA(Gly) ligase (AMP-forming), EC 6.1.1.14
   H(+) + diphosphate(3-) + AMP + glycyl-tRNA(Gly) <-> glycine + ATP + tRNA(Gly)  (intracellular)
   Genes: Cp267_1580

12. L-Aspartate:tRNA(Asp) ligase (AMP-forming), EC 6.1.1.12, 6.1.1.23
   ATP + L-aspartate(1-) + tRNA(Asp) <-> diphosphate(3-) + AMP + L-aspartyl-tRNA(Asn)  (intracellular)
   Genes: Cp267_1203

13. L-Serine:tRNA(Ser) ligase (AMP-forming), EC 6.1.1.11
   H(+) + diphosphate(3-) + AMP + L-seryl-tRNA(Ser) <-> ATP + L-serine + tRNA(Ser)  (intracellular)
   Genes: Cp267_2049

14. L-serine:tRNASec ligase (AMP-forming), EC 6.1.1.11
   H(+) + ATP + L-serine + tRNA(Sec) <-> diphosphate(3-) + AMP + L-seryl-tRNA(Sec)  (intracellular)
   Genes: Cp267_2049

15. L-Valine:tRNAVal ligase (AMP-forming), EC 6.1.1.9
   H(+) + diphosphate(3-) + AMP + L-valyl-tRNA(Val) <-> L-valine zwitterion + ATP + tRNA(Val)  (intracellular)
   Genes: Cp267_1657

16. L-Alanine:tRNA(Ala) ligase (AMP-forming), EC 6.1.1.7
   H(+) + diphosphate(3-) + AMP + Ala-tRNA(Ala) <-> ATP + L-alanine zwitterion + tRNA(Ala)  (intracellular)
   Genes: Cp267_1200

17. L-Lysine:tRNALys ligase (AMP-forming), EC 6.1.1.6
   H(+) + ATP + L-lysinium(1+) + MNXM95609 <-> diphosphate(3-) + AMP + L-lysyl-tRNA(Lys)  (intracellular)
   Genes: Cp267_1847 or Cp267_2000

18. L-Leucine:tRNA(Leu) ligase (AMP-forming), EC 6.1.1.4
   H(+) + diphosphate(3-) + AMP + Leu-tRNA(Leu) <-> L-leucine zwitterion + ATP + tRNA(Leu)  (intracellular)
   Genes: Cp267_2125

19. L-Threonine:tRNA(Thr) ligase (AMP-forming), EC 6.1.1.3
   H(+) + diphosphate(3-) + AMP + L-threonyl-tRNA(Thr) <-> L-threonine zwitterion + ATP + tRNA(Thr)  (intracellular)
   Genes: Cp267_1241

20. L-Tryptophan -tRNA(Trp) ligase (AMP-forming), EC 6.1.1.2
   H(+) + diphosphate(3-) + AMP + L-tryptophyl-tRNA(Trp) <-> ATP + tRNA(Trp) + L-tryptophan zwitterion  (intracellular)
   Genes: Cp267_0482

21. L-Tyrosine:tRNA(Tyr) ligase (AMP-forming), EC 6.1.1.1
   H(+) + diphosphate(3-) + AMP + L-tyrosyl-tRNA(Tyr) <-> ATP + L-tyrosine zwitterion + tRNA(Tyr)  (intracellular)
   Genes: Cp267_0999

22. L-proline:tRNA(Pro) ligase (AMP-forming), EC 6.1.1.15
   H(+) + diphosphate(3-) + AMP + L-prolyl-tRNA(Pro) <-> L-proline + ATP + tRNA(Pro)  (intracellular)
   Genes: Cp267_1339

Genes: Cp267_1170, Cp267_0145, Cp267_0939, Cp267_1440, Cp267_1215, Cp267_0988, Cp267_0989, Cp267_0865, Cp267_1828, Cp267_1580, Cp267_1203, Cp267_2049, Cp267_0709, Cp267_1657, Cp267_1200, Cp267_1847, Cp267_2000, Cp267_2125, Cp267_1241, Cp267_0482, Cp267_0999, Cp267_1339, Cp267_0906, Cp267_0907, Cp267_0916